SRR9274807.asm1 (Gibbons-Lab/2021_microbiome_course_data): Membrane Lipid Metabolism
Organism: an organism or community that the file does not name
34 reactions and 4 genes.
The model file names no subsystems; reactions are grouped by the subsystem or pathway that their identifiers have in BiGG, VMH, KEGG or MetaCyc, so a group may be only a fragment of its pathway.

1. Acetyl-CoA C-acyltransferase (hexanoyl-CoA) (r) (ACACT3r), EC 2.3.1.9
   Acetyl-CoA + Hexanoyl-CoA (n-C6:0CoA) <-> 3-Oxooctanoyl-CoA + Coenzyme A  (cytosol)

2. 3-hydroxyacyl-CoA dehydrogenase (3-oxooctanoyl-CoA) (HACD3), EC 1.1.1.211, 1.1.1.35
   3-Oxooctanoyl-CoA + H+ + Nicotinamide adenine dinucleotide - reduced <-> (S)-3-Hydroxyoctanoyl-CoA + Nicotinamide adenine dinucleotide  (cytosol)
   Genes: k141_13_72

3. 3-hydroxyacyl-CoA dehydratase (3-hydroxyoctanoyl-CoA) (ECOAH3), EC 4.2.1.17, 4.2.1.74
   (S)-3-Hydroxyoctanoyl-CoA <-> H2O + Trans-Oct-2-enoyl-CoA  (cytosol)
   Genes: k141_13_72

4. Acyl-CoA dehydrogenase (octanoyl-CoA) (ACOAD3f), EC 1.3.3.6, 1.3.8.7, 1.3.8.8, 1.3.99.-, 1.3.99.3
   Flavin adenine dinucleotide oxidized + Octanoyl-CoA (n-C8:0CoA) <-> Flavin adenine dinucleotide reduced + Trans-Oct-2-enoyl-CoA  (cytosol)

5. 3-hydroxyacyl-CoA dehydrogenase (3-oxooctanoyl-CoA) (HACD3i), EC 1.1.1.211, 1.1.1.35
   (S)-3-Hydroxyoctanoyl-CoA + Nicotinamide adenine dinucleotide -> 3-Oxooctanoyl-CoA + H+ + Nicotinamide adenine dinucleotide - reduced  (cytosol)
   Genes: k141_13_72

6. Acetyl-CoA carboxylase (ACCOAC), EC 6.4.1.2
   Acetyl-CoA + ATP + Bicarbonate -> ADP + H+ + Malonyl CoA + Phosphate  (cytosol)
   Genes: k141_42_12 or k141_42_13 or (k141_42_12 and k141_42_13)

7. Malonyl-CoA-ACP transacylase (MCOATA), EC 2.3.1.-, 2.3.1.0, 2.3.1.39, 2.3.1.85, 2.3.1.86
   Acyl carrier protein + Malonyl CoA <-> Coenzyme A + Malonyl-[acyl-carrier protein]  (cytosol)
   Genes: k141_42_11

8. Acyl-CoA dehydrogenase (decanoyl-CoA) (ACOAD4f), EC 1.3.99.3
   Decanoyl-CoA (n-C10:0CoA) + Flavin adenine dinucleotide oxidized <-> Trans-Dec-2-enoyl-CoA + Flavin adenine dinucleotide reduced  (cytosol)

9. 3-hydroxyacyl-CoA dehydratase (3-hydroxydecanoyl-CoA) (ECOAH4), EC 4.2.1.17, 4.2.1.74
   (S)-3-Hydroxydecanoyl-CoA <-> Trans-Dec-2-enoyl-CoA + H2O  (cytosol)
   Genes: k141_13_72

10. 3-cis-2-trans-enoyl-CoA isomerase (CTECOAI6), EC 5.3.3.8
   Tetradecenoyl-CoA (n-C14:1CoA) <-> Trans-Tetradec-2-enoyl-CoA  (cytosol)
   Genes: k141_13_72

11. 3-hydroxyacyl-CoA dehydratase (3-hydroxytetradecanoyl-CoA) (ECOAH6), EC 4.2.1.17, 4.2.1.74
   (S)-3-Hydroxytetradecanoyl-CoA <-> H2O + Trans-Tetradec-2-enoyl-CoA  (cytosol)
   Genes: k141_13_72

12. 3-cis-2-trans-enoyl-CoA isomerase (CTECOAI7), EC 5.3.3.8
   Hexadecenoyl-CoA (n-C16:1CoA) <-> Trans-Hexadec-2-enoyl-CoA  (cytosol)
   Genes: k141_13_72

13. 3-hydroxyacyl-CoA dehydratase (3-hydroxyhexadecanoyl-CoA) (ECOAH7), EC 4.2.1.17, 4.2.1.74
   (S)-3-Hydroxyhexadecanoyl-CoA <-> H2O + Trans-Hexadec-2-enoyl-CoA  (cytosol)
   Genes: k141_13_72

14. 3-cis-2-trans-enoyl-CoA isomerase (CTECOAI8), EC 5.3.3.8
   Octadecenoyl-CoA (n-C18:1CoA) <-> Trans-Octadec-2-enoyl-CoA  (cytosol)
   Genes: k141_13_72

15. 3-hydroxyacyl-CoA dehydratase (3-hydroxyoctadecanoyl-CoA) (ECOAH8), EC 4.2.1.134, 4.2.1.17
   (S)-3-Hydroxyoctadecanoyl-CoA <-> H2O + Trans-Octadec-2-enoyl-CoA  (cytosol)
   Genes: k141_13_72

16. 3-hydroxyacyl-CoA dehydrogenase (3-hydroxyacyl-CoA dehydrogenase (3-oxovaleryl-CoA)) (HVCD)
   3-Ocopentanoyl-CoA + H+ + Nicotinamide adenine dinucleotide - reduced <-> 3-Hydroxypentoyl-CoA + Nicotinamide adenine dinucleotide  (cytosol)
   Genes: k141_13_72

17. 3-hydroxyacyl-CoA dehydratase (3-hydroxypentanoyl-CoA) (VECOAH)
   3-Hydroxypentoyl-CoA <-> H2O + Pent-2-enoyl-CoA  (cytosol)
   Genes: k141_13_72

18. 3-hydroxyacyl-CoA dehydratase (3-hydroxybutanoyl-CoA) (ECOAH1), EC 4.2.1.150, 4.2.1.17, 4.2.1.55
   (S)-3-Hydroxybutanoyl-CoA <-> Crotonoyl-CoA + H2O  (cytosol)
   Genes: k141_13_72

19. 3-hydroxyacyl-CoA dehydratase (3-hydroxyhexanoyl-CoA) (ECOAH2), EC 4.2.1.17, 4.2.1.74
   (S)-3-Hydroxyhexanoyl-CoA <-> H2O + Trans-Hex-2-enoyl-CoA  (cytosol)
   Genes: k141_13_72

20. 3-hydroxyacyl-CoA dehydratase (3-hydroxydodecanoyl-CoA) (ECOAH5), EC 4.2.1.17, 4.2.1.74
   (S)-3-Hydroxydodecanoyl-CoA <-> Trans-Dodec-2-enoyl-CoA + H2O  (cytosol)
   Genes: k141_13_72

21. 3-hydroxyacyl-CoA dehydrogenase (acetoacetyl-CoA) (HACD1), EC 1.1.1.35
   Acetoacetyl-CoA + H+ + Nicotinamide adenine dinucleotide - reduced <-> (S)-3-Hydroxybutanoyl-CoA + Nicotinamide adenine dinucleotide  (cytosol)
   Genes: k141_13_72

22. 3-hydroxyacyl-CoA dehydrogenase (acetoacetyl-CoA) (HACD1i), EC 1.1.1.35
   (S)-3-Hydroxybutanoyl-CoA + Nicotinamide adenine dinucleotide -> Acetoacetyl-CoA + H+ + Nicotinamide adenine dinucleotide - reduced  (cytosol)
   Genes: k141_13_72

23. 3-hydroxyacyl-CoA dehydrogenase (3-oxohexanoyl-CoA) (HACD2), EC 1.1.1.211, 1.1.1.35
   3-Oxohexanoyl-CoA + H+ + Nicotinamide adenine dinucleotide - reduced <-> (S)-3-Hydroxyhexanoyl-CoA + Nicotinamide adenine dinucleotide  (cytosol)
   Genes: k141_13_72

24. 3-hydroxyacyl-CoA dehydrogenase (3-oxohexanoyl-CoA) (HACD2i), EC 1.1.1.211, 1.1.1.35
   (S)-3-Hydroxyhexanoyl-CoA + Nicotinamide adenine dinucleotide -> 3-Oxohexanoyl-CoA + H+ + Nicotinamide adenine dinucleotide - reduced  (cytosol)
   Genes: k141_13_72

25. 3-hydroxyacyl-CoA dehydrogenase (3-oxodecanoyl-CoA) (HACD4), EC 1.1.1.211, 1.1.1.35
   3-Oxodecanoyl-CoA + H+ + Nicotinamide adenine dinucleotide - reduced <-> (S)-3-Hydroxydecanoyl-CoA + Nicotinamide adenine dinucleotide  (cytosol)
   Genes: k141_13_72

26. 3-hydroxyacyl-CoA dehydrogenase (3-oxodecanoyl-CoA) (HACD4i), EC 1.1.1.211, 1.1.1.35
   (S)-3-Hydroxydecanoyl-CoA + Nicotinamide adenine dinucleotide -> 3-Oxodecanoyl-CoA + H+ + Nicotinamide adenine dinucleotide - reduced  (cytosol)
   Genes: k141_13_72

27. 3-hydroxyacyl-CoA dehydrogenase (3-oxododecanoyl-CoA) (HACD5), EC 1.1.1.211, 1.1.1.35
   3-Oxododecanoyl-CoA + H+ + Nicotinamide adenine dinucleotide - reduced <-> (S)-3-Hydroxydodecanoyl-CoA + Nicotinamide adenine dinucleotide  (cytosol)
   Genes: k141_13_72

28. 3-hydroxyacyl-CoA dehydrogenase (3-oxododecanoyl-CoA) (HACD5i), EC 1.1.1.211, 1.1.1.35
   (S)-3-Hydroxydodecanoyl-CoA + Nicotinamide adenine dinucleotide -> 3-Oxododecanoyl-CoA + H+ + Nicotinamide adenine dinucleotide - reduced  (cytosol)
   Genes: k141_13_72

29. 3-hydroxyacyl-CoA dehydrogenase (3-oxotetradecanoyl-CoA) (HACD6), EC 1.1.1.211, 1.1.1.35
   3-Oxotetradecanoyl-CoA + H+ + Nicotinamide adenine dinucleotide - reduced <-> (S)-3-Hydroxytetradecanoyl-CoA + Nicotinamide adenine dinucleotide  (cytosol)
   Genes: k141_13_72

30. 3-hydroxyacyl-CoA dehydrogenase (3-oxotetradecanoyl-CoA) (HACD6i), EC 1.1.1.211, 1.1.1.35
   (S)-3-Hydroxytetradecanoyl-CoA + Nicotinamide adenine dinucleotide -> 3-Oxotetradecanoyl-CoA + H+ + Nicotinamide adenine dinucleotide - reduced  (cytosol)
   Genes: k141_13_72

31. 3-hydroxyacyl-CoA dehydrogenase (3-oxohexadecanoyl-CoA) (HACD7), EC 1.1.1.211, 1.1.1.35
   3-Oxohexadecanoyl-CoA + H+ + Nicotinamide adenine dinucleotide - reduced <-> (S)-3-Hydroxyhexadecanoyl-CoA + Nicotinamide adenine dinucleotide  (cytosol)
   Genes: k141_13_72

32. 3-hydroxyacyl-CoA dehydrogenase (3-oxohexadecanoyl-CoA) (HACD7i), EC 1.1.1.211, 1.1.1.35
   (S)-3-Hydroxyhexadecanoyl-CoA + Nicotinamide adenine dinucleotide -> 3-Oxohexadecanoyl-CoA + H+ + Nicotinamide adenine dinucleotide - reduced  (cytosol)
   Genes: k141_13_72

33. 3-hydroxyacyl-CoA dehydrogenase (3-oxooctadecanoyl-CoA), peroxisomal (HACD8), EC 1.1.1.35
   3-Oxooctadecanoyl-CoA + H+ + Nicotinamide adenine dinucleotide - reduced <-> (S)-3-Hydroxyoctadecanoyl-CoA + Nicotinamide adenine dinucleotide  (cytosol)
   Genes: k141_13_72

34. 3-hydroxyacyl-CoA dehydrogenase (3-oxooctadecanoyl-CoA) (HACD8i), EC 1.1.1.35
   (S)-3-Hydroxyoctadecanoyl-CoA + Nicotinamide adenine dinucleotide -> 3-Oxooctadecanoyl-CoA + H+ + Nicotinamide adenine dinucleotide - reduced  (cytosol)
   Genes: k141_13_72